Pathway: Metabolic pathways - Candida orthopsilosis (part 4 of 8)
KEGG pathway cot01100
Organism: Candida orthopsilosis (Eukaryotes > Fungi > Ascomycetes > Pichiomycetes)
Genes are placed on KEGG's reference pathway by orthology. The organism may not use every step.

GDP-Man biosynthesis, Man => GDP-Man (module M01015, complete in this genome):
(3) D-Mannose 1-phosphate <=> GDP-mannose. GTP + D-Mannose 1-phosphate <=> Diphosphate + GDP-mannose (R00885, EC 2.7.7.13). Catalysed by mannose-1-phosphate guanylyltransferase: CORT_0C01250.

Polyamine biosynthesis, arginine => ornithine => putrescine (module M00134, complete in this genome):
(1) L-Arginine <=> L-Ornithine. L-Arginine + H2O <=> L-Ornithine + Urea (R00551, EC 3.5.3.1). Catalysed by arginase: CORT_0F00920.
(2) L-Ornithine <=> Putrescine. L-Ornithine <=> Putrescine + CO2 (R00670, EC 4.1.1.17). Catalysed by ornithine decarboxylase: CORT_0B11320.

Cysteine biosynthesis, homocysteine + serine => cysteine (module M00338, complete in this genome):
(1) L-Serine + L-Homocysteine <=> L-Cystathionine. L-Serine + L-Homocysteine <=> L-Cystathionine + H2O (R01290, EC 4.2.1.22). Catalysed by cystathionine beta-synthase: CORT_0B07990.
(2) L-Cystathionine <=> L-Cysteine. L-Cystathionine + H2O <=> L-Cysteine + Ammonia + 2-Oxobutanoate (R01001, EC 4.4.1.1). Catalysed by cystathionine gamma-lyase: CORT_0G02290.

Sphingosine degradation (module M00100, complete in this genome):
(1) Sphingosine <=> Sphingosine 1-phosphate. Sphingosine + ATP <=> Sphingosine 1-phosphate + ADP (R01926, EC 2.7.1.91). Catalysed by sphingosine kinase: CORT_0A04990.
(2) Sphingosine 1-phosphate <=> Ethanolamine phosphate. Sphingosine 1-phosphate <=> Ethanolamine phosphate + Hexadecenal (R06516, EC 4.1.2.27). Catalysed by sphinganine-1-phosphate aldolase: CORT_0C02280.

Glycogen degradation, glycogen => glucose-6P (module M00855, complete in this genome):
(1) Starch <=> D-Glucose 1-phosphate. Starch + Orthophosphate <=> Amylose + D-Glucose 1-phosphate (R02111, EC 2.4.1.1). Catalysed by glycogen phosphorylase: CORT_0H01400; glycogen debranching enzyme: CORT_0B00110.
(2) D-Glucose 1-phosphate <=> D-Glucose 6-phosphate (R08639, EC 5.4.2.2). Catalysed by phosphoglucomutase: CORT_0A00340, CORT_0C01220.

Lipoic acid biosynthesis, eukaryotes, octanoyl-ACP => dihydrolipoyl-H (module M00882, complete in this genome):
(1) Octanoyl-[acp] <=> [Glycine cleavage system H]-N6-octanoyl-L-lysine. Octanoyl-[acp] + Glycine cleavage system H <=> [Glycine cleavage system H]-N6-octanoyl-L-lysine + Acyl-carrier protein (R12428, EC 2.3.1.181). Catalysed by lipoyl(octanoyl) transferase 2: CORT_0B09640.
(2) [Glycine cleavage system H]-N6-octanoyl-L-lysine <=> Dihydrolipoylprotein. [Glycine cleavage system H]-N6-octanoyl-L-lysine + [Fe-S] cluster scaffold protein carrying a [4Fe-4S]2+ cluster + 2 S-Adenosyl-L-methionine + 2 Reduced [2Fe-2S] ferredoxin + 8 H+ <=> Dihydrolipoylprotein + [Fe-S] cluster scaffold protein + 2 Hydrogen sulfide + 4 Fe2+ + 2 L-Methionine + 2 5'-Deoxyadenosine + 2 Oxidized [2Fe-2S] ferredoxin (R12424, EC 2.8.1.8). Catalysed by lipoyl synthase: CORT_0E01690.

Lipoic acid biosynthesis, octanoyl-CoA => dihydrolipoyl-E2 (module M00884, complete in this genome):
(1) Octanoyl-CoA <=> [Lipoyl-carrier protein E2]-N6-octanoyl-L-lysine. Octanoyl-CoA + Lipoyl-carrier protein E2 <=> [Lipoyl-carrier protein E2]-N6-octanoyl-L-lysine + CoA (R12431, EC 2.3.1.-). Catalysed by octanoyl-CoA:protein transferase: CORT_0F02200.
(2) [Lipoyl-carrier protein E2]-N6-octanoyl-L-lysine <=> Enzyme N6-(dihydrolipoyl)lysine. [Lipoyl-carrier protein E2]-N6-octanoyl-L-lysine + [Fe-S] cluster scaffold protein carrying a [4Fe-4S]2+ cluster + 2 S-Adenosyl-L-methionine + 2 Reduced [2Fe-2S] ferredoxin + 8 H+ <=> Enzyme N6-(dihydrolipoyl)lysine + [Fe-S] cluster scaffold protein + 2 Hydrogen sulfide + 4 Fe2+ + 2 L-Methionine + 2 5'-Deoxyadenosine + 2 Oxidized [2Fe-2S] ferredoxin (R12423, EC 2.8.1.8). Catalysed by lipoyl synthase: CORT_0E01690.

beta-Oxidation (module M00087, partly present):
(1) Palmitoyl-CoA <=> trans-Hexadec-2-enoyl-CoA. Palmitoyl-CoA + FAD <=> trans-Hexadec-2-enoyl-CoA + FADH2 (R01279, EC 1.3.3.6, 1.3.8.7). Catalysed by acyl-CoA oxidase: CORT_0C01430, CORT_0C01540; acyl-CoA dehydrogenase: CORT_0D01290.
(2) trans-Hexadec-2-enoyl-CoA <=> (S)-3-Hydroxyhexadecanoyl-CoA. Reaction R04738. No gene is listed for this step.
(3) (S)-3-Hydroxyhexadecanoyl-CoA <=> 3-Oxopalmitoyl-CoA. Reaction R04737. No gene is listed for this step.
(4) 3-Oxopalmitoyl-CoA <=> Tetradecanoyl-CoA + Acetyl-CoA. Tetradecanoyl-CoA + Acetyl-CoA <=> CoA + 3-Oxopalmitoyl-CoA (R03991, EC 2.3.1.16). Catalysed by acetyl-CoA acyltransferase 1: CORT_0A00130, CORT_0A12280, CORT_0D07230.
(5) Tetradecanoyl-CoA <=> trans-Tetradec-2-enoyl-CoA. Tetradecanoyl-CoA + FAD <=> trans-Tetradec-2-enoyl-CoA + FADH2 (R03990, EC 1.3.3.6, 1.3.8.7). Catalysed by acyl-CoA oxidase: CORT_0C01430, CORT_0C01540; acyl-CoA dehydrogenase: CORT_0D01290.
(6) trans-Tetradec-2-enoyl-CoA <=> (S)-3-Hydroxytetradecanoyl-CoA. Reaction R04740. No gene is listed for this step.
(7) (S)-3-Hydroxytetradecanoyl-CoA <=> 3-Oxotetradecanoyl-CoA. Reaction R04739. No gene is listed for this step.
(8) 3-Oxotetradecanoyl-CoA <=> Lauroyl-CoA + Acetyl-CoA. Lauroyl-CoA + Acetyl-CoA <=> CoA + 3-Oxotetradecanoyl-CoA (R03858, EC 2.3.1.16). Catalysed by acetyl-CoA acyltransferase 1: CORT_0A00130, CORT_0A12280, CORT_0D07230.
(9) Lauroyl-CoA <=> 2-trans-Dodecenoyl-CoA. Lauroyl-CoA + FAD <=> 2-trans-Dodecenoyl-CoA + FADH2 (R03857, EC 1.3.3.6, 1.3.8.7). Catalysed by acyl-CoA oxidase: CORT_0C01430, CORT_0C01540; acyl-CoA dehydrogenase: CORT_0D01290.
(10) 2-trans-Dodecenoyl-CoA <=> (S)-3-Hydroxydodecanoyl-CoA. Reaction R04170. No gene is listed for this step.
(11) (S)-3-Hydroxydodecanoyl-CoA <=> 3-Oxododecanoyl-CoA. Reaction R04741. No gene is listed for this step.
(12) 3-Oxododecanoyl-CoA <=> Decanoyl-CoA + Acetyl-CoA. Decanoyl-CoA + Acetyl-CoA <=> CoA + 3-Oxododecanoyl-CoA (R04742, EC 2.3.1.16). Catalysed by acetyl-CoA acyltransferase 1: CORT_0A00130, CORT_0A12280, CORT_0D07230.
(13) Decanoyl-CoA <=> trans-Dec-2-enoyl-CoA. Decanoyl-CoA + FAD <=> trans-Dec-2-enoyl-CoA + FADH2 (R04754, EC 1.3.3.6, 1.3.8.7). Catalysed by acyl-CoA oxidase: CORT_0C01430, CORT_0C01540; acyl-CoA dehydrogenase: CORT_0D01290.
(14) trans-Dec-2-enoyl-CoA <=> (S)-Hydroxydecanoyl-CoA. Reaction R04744. No gene is listed for this step.
(15) (S)-Hydroxydecanoyl-CoA <=> 3-Oxodecanoyl-CoA. Reaction R04743. No gene is listed for this step.
(16) 3-Oxodecanoyl-CoA <=> Octanoyl-CoA + Acetyl-CoA. Octanoyl-CoA + Acetyl-CoA <=> CoA + 3-Oxodecanoyl-CoA (R03778, EC 2.3.1.16). Catalysed by acetyl-CoA acyltransferase 1: CORT_0A00130, CORT_0A12280, CORT_0D07230.
(17) Octanoyl-CoA <=> trans-Oct-2-enoyl-CoA. Octanoyl-CoA + FAD <=> trans-Oct-2-enoyl-CoA + FADH2 (R03777, EC 1.3.3.6, 1.3.8.7). Catalysed by acyl-CoA oxidase: CORT_0C01430, CORT_0C01540; acyl-CoA dehydrogenase: CORT_0D01290.
(18) trans-Oct-2-enoyl-CoA <=> (S)-3-Hydroxyoctanoyl-CoA. Reaction R04746. No gene is listed for this step.
(19) (S)-3-Hydroxyoctanoyl-CoA <=> 3-Oxooctanoyl-CoA. Reaction R04745. No gene is listed for this step.
(20) 3-Oxooctanoyl-CoA <=> Hexanoyl-CoA + Acetyl-CoA. Hexanoyl-CoA + Acetyl-CoA <=> CoA + 3-Oxooctanoyl-CoA (R04747, EC 2.3.1.16). Catalysed by acetyl-CoA acyltransferase 1: CORT_0A00130, CORT_0A12280, CORT_0D07230.
(21) Hexanoyl-CoA <=> trans-Hex-2-enoyl-CoA. Hexanoyl-CoA + FAD <=> trans-Hex-2-enoyl-CoA + FADH2 (R04751, EC 1.3.3.6, 1.3.8.7). Catalysed by acyl-CoA oxidase: CORT_0C01430, CORT_0C01540; acyl-CoA dehydrogenase: CORT_0D01290.
(22) trans-Hex-2-enoyl-CoA <=> (S)-Hydroxyhexanoyl-CoA. Reaction R04749. No gene is listed for this step.
(23) (S)-Hydroxyhexanoyl-CoA <=> 3-Oxohexanoyl-CoA. Reaction R04748. No gene is listed for this step.
(24) 3-Oxohexanoyl-CoA <=> Butanoyl-CoA + Acetyl-CoA. Acetyl-CoA + Butanoyl-CoA <=> CoA + 3-Oxohexanoyl-CoA (R01177, EC 2.3.1.16, 2.3.1.9). Catalysed by acetyl-CoA C-acetyltransferase: CORT_0A12110; acetyl-CoA acyltransferase 1: CORT_0A00130, CORT_0A12280, CORT_0D07230.
(25) Butanoyl-CoA <=> Crotonoyl-CoA. Butanoyl-CoA + FAD <=> FADH2 + Crotonoyl-CoA (R01175, EC 1.3.3.6, 1.3.8.7). Catalysed by acyl-CoA oxidase: CORT_0C01430, CORT_0C01540; acyl-CoA dehydrogenase: CORT_0D01290.
(26) Crotonoyl-CoA <=> (S)-3-Hydroxybutanoyl-CoA. Reaction R03026. No gene is listed for this step.
(27) (S)-3-Hydroxybutanoyl-CoA <=> Acetoacetyl-CoA. Reaction R01975. No gene is listed for this step.
(28) Acetoacetyl-CoA <=> Acetyl-CoA. Reaction R00238 (CORT_0A12110, CORT_0A00130, CORT_0A12280, CORT_0D07230), as in step 1 of module M00095.

Tetrahydrofolate biosynthesis, GTP => THF (module M00126, partly present):
(1) GTP <=> Formamidopyrimidine nucleoside triphosphate. GTP + H2O <=> Formamidopyrimidine nucleoside triphosphate (R00428, EC 3.5.4.16). Catalysed by GTP cyclohydrolase IA: CORT_0F01220.
(2) Formamidopyrimidine nucleoside triphosphate <=> 2,5-Diaminopyrimidine nucleoside triphosphate. Formamidopyrimidine nucleoside triphosphate + H2O <=> 2,5-Diaminopyrimidine nucleoside triphosphate + Formate (R05046, EC 3.5.4.16). Catalysed by GTP cyclohydrolase IA: CORT_0F01220.
(3) 2,5-Diaminopyrimidine nucleoside triphosphate <=> 2,5-Diamino-6-(5'-triphosphoryl-3',4'-trihydroxy-2'-oxopentyl)-amino-4-oxopyrimidine (R05048, EC 3.5.4.16). Catalysed by GTP cyclohydrolase IA: CORT_0F01220.
(4) 2,5-Diamino-6-(5'-triphosphoryl-3',4'-trihydroxy-2'-oxopentyl)-amino-4-oxopyrimidine <=> 7,8-Dihydroneopterin 3'-triphosphate. 7,8-Dihydroneopterin 3'-triphosphate + H2O <=> 2,5-Diamino-6-(5'-triphosphoryl-3',4'-trihydroxy-2'-oxopentyl)-amino-4-oxopyrimidine (R04639, EC 3.5.4.16). Catalysed by GTP cyclohydrolase IA: CORT_0F01220.
(5) 7,8-Dihydroneopterin 3'-triphosphate <=> Dihydroneopterin phosphate. Reaction R04638. No gene is listed for this step.
(6) Dihydroneopterin phosphate <=> 7,8-Dihydroneopterin. Reaction R04621. No gene is listed for this step.
* Alternative to steps 5-6: 7,8-Dihydroneopterin 3'-triphosphate <=> 7,8-Dihydroneopterin. 7,8-Dihydroneopterin 3'-triphosphate + 3 H2O <=> 7,8-Dihydroneopterin + 3 Orthophosphate (R04620, EC 3.1.3.1). Catalysed by alkaline phosphatase: CORT_0A04320, CORT_0A04430.
(7) 7,8-Dihydroneopterin <=> 6-(Hydroxymethyl)-7,8-dihydropterin. 7,8-Dihydroneopterin <=> Glycolaldehyde + 6-(Hydroxymethyl)-7,8-dihydropterin (R03504, EC 4.1.2.25). Catalysed by dihydroneopterin aldolase / 2-amino-4-hydroxy-6-hydroxymethyldihydropteridine diphosphokinase / dihydropteroate synthase: CORT_0E05530.
(8) 6-(Hydroxymethyl)-7,8-dihydropterin <=> 6-Hydroxymethyl-7,8-dihydropterin diphosphate. ATP + 6-(Hydroxymethyl)-7,8-dihydropterin <=> AMP + 6-Hydroxymethyl-7,8-dihydropterin diphosphate (R03503, EC 2.7.6.3). Catalysed by dihydroneopterin aldolase / 2-amino-4-hydroxy-6-hydroxymethyldihydropteridine diphosphokinase / dihydropteroate synthase: CORT_0E05530.
(9) From the product of step 7: 6-(Hydroxymethyl)-7,8-dihydropterin <=> Dihydropteroate. 6-(Hydroxymethyl)-7,8-dihydropterin + 4-Aminobenzoate <=> Dihydropteroate + H2O (R03066, EC 2.5.1.15). Catalysed by dihydroneopterin aldolase / 2-amino-4-hydroxy-6-hydroxymethyldihydropteridine diphosphokinase / dihydropteroate synthase: CORT_0E05530.
(10) From the product of step 8: 6-Hydroxymethyl-7,8-dihydropterin diphosphate <=> Dihydropteroate. 6-Hydroxymethyl-7,8-dihydropterin diphosphate + 4-Aminobenzoate <=> Diphosphate + Dihydropteroate (R03067, EC 2.5.1.15). Catalysed by dihydroneopterin aldolase / 2-amino-4-hydroxy-6-hydroxymethyldihydropteridine diphosphokinase / dihydropteroate synthase: CORT_0E05530.
(11) Dihydropteroate <=> Dihydrofolate. ATP + Dihydropteroate + L-Glutamate <=> ADP + Orthophosphate + Dihydrofolate (R02237, EC 6.3.2.12, 6.3.2.17). Catalysed by folylpolyglutamate synthase: CORT_0A12040; dihydrofolate synthase: CORT_0H00520.
(12) Dihydrofolate <=> Tetrahydrofolate. Tetrahydrofolate + NAD+ <=> Dihydrofolate + NADH + H+ (R00936, EC 1.5.1.3). Catalysed by dihydrofolate reductase: CORT_0G04350. Alternatively: Tetrahydrofolate + NADP+ <=> Dihydrofolate + NADPH + H+ (R00939, EC 1.5.1.3). Catalysed by dihydrofolate reductase: CORT_0G04350.

GPI-anchor biosynthesis, core oligosaccharide (module M00065, partly present):
(1) 1-Phosphatidyl-D-myo-inositol <=> (GlcNAc)1 (Ino-P)1. UDP-N-acetyl-D-glucosamine + 1-Phosphatidyl-D-myo-inositol <=> UDP + G00143 (R05916, EC 2.4.1.198). Catalysed by phosphatidylinositol N-acetylglucosaminyltransferase subunit A: CORT_0D02350; phosphatidylinositol N-acetylglucosaminyltransferase subunit H: CORT_0A03020; phosphatidylinositol N-acetylglucosaminyltransferase subunit C: CORT_0D06180; phosphatidylinositol N-acetylglucosaminyltransferase subunit Q: CORT_0C05100; phosphatidylinositol N-acetylglucosaminyltransferase subunit P: CORT_0A05770; dolichol phosphate-mannose biosynthesis regulatory protein: CORT_0F04540.
(2) (GlcNAc)1 (Ino-P)1 <=> (GlcN)1 (Ino-P)1. G00143 + H2O <=> G00144 + Acetate (R05917, EC 3.5.1.89). Catalysed by N-acetylglucosaminylphosphatidylinositol deacetylase: CORT_0A06720.
(3) (GlcN)1 (Ino-P)1 <=> (GlcN)1 (Ino(acyl)-P)1. G00144 + Palmitoyl-CoA <=> G00145 + CoA (R05918, EC 2.3.-.-). Catalysed by glucosaminylphosphatidylinositol acyltransferase: CORT_0A08750.
(4) (GlcN)1 (Ino(acyl)-P)1 <=> (GlcN)1 (Ino(acyl)-P)1 (Man)1. Dolichyl phosphate D-mannose + G00145 <=> Dolichyl phosphate + G00146 (R05919, EC 2.4.1.-). Catalysed by GPI mannosyltransferase 1 subunit M: CORT_0E00710.
(5) (GlcN)1 (Ino(acyl)-P)1 (Man)1 <=> (GlcN)1 (Ino(acyl)-P)1 (Man)2. G00146 + Dolichyl phosphate D-mannose <=> G13128 + Dolichyl phosphate (R12350, EC 2.4.1.-). Catalysed by GPI mannosyltransferase 2: CORT_0B08200; GPI mannosyltransferase 2 subunit PGA1: CORT_0B03680.
(6) (GlcN)1 (Ino(acyl)-P)1 (Man)2 <=> (GlcN)1 (Ino(acyl)-P)1 (Man)2 (EtN)1 (P)1. G13128 + Phosphatidylethanolamine <=> G00148 + 1,2-Diacyl-sn-glycerol (R12351, EC 2.7.-.-). Catalysed by GPI ethanolamine phosphate transferase 1: CORT_0A03700.
(7) (GlcN)1 (Ino(acyl)-P)1 (Man)2 (EtN)1 (P)1 <=> (GlcN)1 (Ino(acyl)-P)1 (Man)3 (EtN)1 (P)1. Dolichyl phosphate D-mannose + G00148 <=> Dolichyl phosphate + G00149 (R05922, EC 2.4.1.-). Catalysed by GPI mannosyltransferase 3: CORT_0B02910.
(8) (GlcN)1 (Ino(acyl)-P)1 (Man)3 (EtN)1 (P)1 <=> (GlcN)1 (Ino(acyl)-P)1 (Man)3 (EtN)2 (P)2. Phosphatidylethanolamine + G00149 <=> 1,2-Diacyl-sn-glycerol + G13044 (R08107, EC 2.7.-.-). Catalysed by GPI ethanolamine phosphate transferase 2/3 subunit F: CORT_0E03260; GPI ethanolamine phosphate transferase 3 subunit O: CORT_0A10680.
(9) (GlcN)1 (Ino(acyl)-P)1 (Man)3 (EtN)2 (P)2 <=> (GlcN)1 (Ino(acyl)-P)1 (Man)3 (EtN)3 (P)3. Phosphatidylethanolamine + G13044 <=> 1,2-Diacyl-sn-glycerol + G13152 (R12702, EC 2.7.-.-). Catalysed by GPI ethanolamine phosphate transferase 2/3 subunit F: CORT_0E03260; ethanolamine phosphate transferase 2 subunit G: CORT_0B09230.

Photorespiration (module M00532, partly present):
(1) D-Ribulose 1,5-bisphosphate <=> 2-Phosphoglycolate + 3-Phospho-D-glycerate. Reaction R03140. No gene is listed for this step.
(2) 2-Phosphoglycolate <=> Glycolate. Reaction R01334. No gene is listed for this step.
(3) Glycolate + Oxygen <=> Glyoxylate + Hydrogen peroxide. Reaction R00475. No gene is listed for this step.
(4) Hydrogen peroxide => Oxygen. 2 Hydrogen peroxide <=> Oxygen + 2 H2O (R00009, EC 1.11.1.6). Catalysed by catalase: CORT_0A03860, CORT_0A03870, CORT_0A07150.
(5) From the product of step 3: Glyoxylate + L-Glutamate <=> 2-Oxoglutarate + Glycine. Glycine + 2-Oxoglutarate <=> Glyoxylate + L-Glutamate (R00372, EC 2.6.1.44). Catalysed by alanine-glyoxylate transaminase / serine-glyoxylate transaminase / serine-pyruvate transaminase: CORT_0H02390.
* Alternative to step 5: Glyoxylate <=> Glycine. L-Alanine + Glyoxylate <=> Pyruvate + Glycine (R00369, EC 2.6.1.44). Catalysed by alanine-glyoxylate transaminase / serine-glyoxylate transaminase / serine-pyruvate transaminase: CORT_0H02390.
(6) Glycine <=> L-Serine. Reaction R00945 (CORT_0G03790, CORT_0H02330), as in step 1 of module M00141.
(7) L-Serine + Glyoxylate <=> Hydroxypyruvate + Glycine (R00588, EC 2.6.1.45). Catalysed by alanine-glyoxylate transaminase / serine-glyoxylate transaminase / serine-pyruvate transaminase: CORT_0H02390.
(8) Hydroxypyruvate <=> D-Glycerate. D-Glycerate + NAD+ <=> Hydroxypyruvate + NADH + H+ (R01388, EC 1.1.1.26). Catalysed by glyoxylate reductase: CORT_0C06960.
(9) D-Glycerate <=> 3-Phospho-D-glycerate. ATP + D-Glycerate <=> ADP + 3-Phospho-D-glycerate (R01514, EC 2.7.1.31). Catalysed by D-glycerate 3-kinase: CORT_0D01130.
(10) From the product of step 7: Glycine <=> Ammonia. Reaction R01221 (CORT_0A06430, CORT_0D06080, CORT_0F02900, CORT_0D01600), as in step 4 of module M00621.

Siroheme biosynthesis, glutamyl-tRNA => siroheme (module M00846, partly present):
(1) L-Glutamyl-tRNA(Glu) <=> (S)-4-Amino-5-oxopentanoate. Reaction R04109. No gene is listed for this step.
(2) (S)-4-Amino-5-oxopentanoate <=> 5-Aminolevulinate. Reaction R02272. No gene is listed for this step.
(3) 5-Aminolevulinate <=> Porphobilinogen. Reaction R00036 (CORT_0A11110), as in step 2 of module M00868.
(4) Porphobilinogen <=> Hydroxymethylbilane. Reaction R00084 (CORT_0C04000), as in step 3 of module M00868.
(5) Hydroxymethylbilane <=> Uroporphyrinogen III. Reaction R03165 (CORT_0C05230), as in step 4 of module M00868.
(6) Uroporphyrinogen III <=> Precorrin 2. 2 S-Adenosyl-L-methionine + Uroporphyrinogen III <=> 2 S-Adenosyl-L-homocysteine + Precorrin 2 (R03194, EC 2.1.1.107). Catalysed by uroporphyrin-III C-methyltransferase: CORT_0A10110.
(7) Precorrin 2 <=> Sirohydrochlorin. Precorrin 2 + NAD+ <=> Sirohydrochlorin + NADH + H+ (R03947, EC 1.3.1.76). Catalysed by precorrin-2 dehydrogenase / sirohydrochlorin ferrochelatase: CORT_0C00200.
(8) Sirohydrochlorin <=> Siroheme. Siroheme + 2 H+ <=> Fe2+ + Sirohydrochlorin (R02864, EC 4.99.1.4). Catalysed by precorrin-2 dehydrogenase / sirohydrochlorin ferrochelatase: CORT_0C00200.

Heme biosynthesis, bacteria, glutamyl-tRNA => coproporphyrin III => heme (module M00926, partly present):
(1) L-Glutamyl-tRNA(Glu) <=> (S)-4-Amino-5-oxopentanoate. Reaction R04109. No gene is listed for this step.
(2) (S)-4-Amino-5-oxopentanoate <=> 5-Aminolevulinate. Reaction R02272. No gene is listed for this step.
(3) 5-Aminolevulinate <=> Porphobilinogen. Reaction R00036 (CORT_0A11110), as in step 2 of module M00868.
(4) Porphobilinogen <=> Hydroxymethylbilane. Reaction R00084 (CORT_0C04000), as in step 3 of module M00868.
(5) Hydroxymethylbilane <=> Uroporphyrinogen III. Reaction R03165 (CORT_0C05230), as in step 4 of module M00868.
(6) Uroporphyrinogen III <=> Coproporphyrinogen III. Reaction R03197 (CORT_0C03480), as in step 5 of module M00868.
(7) Coproporphyrinogen III <=> Coproporphyrin III. Coproporphyrinogen III + 3 Oxygen <=> Coproporphyrin III + 3 Hydrogen peroxide (R04178, EC 1.3.3.15). Catalysed by protoporphyrinogen/coproporphyrinogen III oxidase: CORT_0A04790.
(8) Coproporphyrin III <=> Fe-coproporphyrin III. Fe-coproporphyrin III + 2 H+ <=> Coproporphyrin III + Fe2+ (R11329, EC 4.99.1.9). Catalysed by protoporphyrin/coproporphyrin ferrochelatase: CORT_0C05720.
(9) Fe-coproporphyrin III <=> Heme. Reaction R11522. No gene is listed for this step.

Purine degradation, xanthine => urea (module M00546, partly present):
(1) Xanthine <=> Urate. Reaction R02103 or R02107. No gene is listed for this step.
(2) Urate <=> 5-Hydroxyisourate. Urate + Oxygen + H2O <=> 5-Hydroxyisourate + Hydrogen peroxide (R02106, EC 1.7.3.3). Catalysed by urate oxidase: CORT_0A12930.
(3) 5-Hydroxyisourate <=> 5-Hydroxy-2-oxo-4-ureido-2,5-dihydro-1H-imidazole-5-carboxylate. 5-Hydroxyisourate + H2O <=> 5-Hydroxy-2-oxo-4-ureido-2,5-dihydro-1H-imidazole-5-carboxylate (R06601, EC 3.5.2.17). Catalysed by 5-hydroxyisourate hydrolase: CORT_0C06310.
(4) 5-Hydroxy-2-oxo-4-ureido-2,5-dihydro-1H-imidazole-5-carboxylate <=> (S)-Allantoin. Reaction R06604. No gene is listed for this step.
(5) (S)-Allantoin <=> Allantoate. (S)-Allantoin + H2O <=> Allantoate (R02425, EC 3.5.2.5). Catalysed by allantoinase: CORT_0D07570.
(6) Allantoate <=> Urea. Allantoate + H2O <=> (S)-Ureidoglycolate + Urea (R02422, EC 3.5.3.4). Catalysed by allantoicase: CORT_0A12460.

N-glycan precursor trimming (module M00073, partly present):
(1) (Glc)3 (GlcNAc)2 (Man)9 (Asn)1 <=> (Glc)2 (GlcNAc)2 (Man)9 (Asn)1. H2O + G00009 <=> beta-D-Glucose + G00171 (R05979, EC 3.2.1.106). Catalysed by mannosyl-oligosaccharide glucosidase: CORT_0B01540.
(2) (Glc)2 (GlcNAc)2 (Man)9 (Asn)1 <=> (Glc)1 (GlcNAc)2 (Man)9 (Asn)1. H2O + G00171 <=> D-Glucose + G00010 (R05980, EC 3.2.1.207). Catalysed by mannosyl-oligosaccharide alpha-1,3-glucosidase: CORT_0E06430.
(3) (Glc)1 (GlcNAc)2 (Man)9 (Asn)1 <=> (GlcNAc)2 (Man)9 (Asn)1. H2O + G00010 <=> D-Glucose + G00011 (R05981, EC 3.2.1.207). Catalysed by mannosyl-oligosaccharide alpha-1,3-glucosidase: CORT_0E06430.
(4) (GlcNAc)2 (Man)9 (Asn)1 <=> (GlcNAc)2 (Man)8 (Asn)1. H2O + G00011 <=> D-Mannose + G10694 (R06722, EC 3.2.1.209). Catalysed by endoplasmic reticulum Man9GlcNAc2 1,2-alpha-mannosidase: CORT_0B11480.
(5) (GlcNAc)2 (Man)8 (Asn)1 <=> (GlcNAc)2 (Man)5 (Asn)1. Reaction R12479. No gene is listed for this step.

beta-Oxidation, peroxisome, VLCFA (module M00861, partly present):
(1) (6Z,9Z,12Z,15Z,18Z,21Z)-Tetracosahexaenoyl-CoA => (2E,6Z,9Z,12Z,15Z,18Z,21Z)-Tetracosaheptaenoyl-CoA. (6Z,9Z,12Z,15Z,18Z,21Z)-Tetracosahexaenoyl-CoA + Oxygen <=> (2E,6Z,9Z,12Z,15Z,18Z,21Z)-Tetracosaheptaenoyl-CoA + Hydrogen peroxide (R07934, EC 1.3.3.6). Catalysed by acyl-CoA oxidase: CORT_0C01430, CORT_0C01540.
(2) (2E,6Z,9Z,12Z,15Z,18Z,21Z)-Tetracosaheptaenoyl-CoA => (3R,6Z,9Z,12Z,15Z,18Z,21Z)-3-Hydroxytetracosahexaenoyl-CoA. Reaction R07935. No gene is listed for this step.
(3) (3R,6Z,9Z,12Z,15Z,18Z,21Z)-3-Hydroxytetracosahexaenoyl-CoA => (6Z,9Z,12Z,15Z,18Z,21Z)-3-Oxotetracosahexaenoyl-CoA. Reaction R07936. No gene is listed for this step.
(4) (6Z,9Z,12Z,15Z,18Z,21Z)-3-Oxotetracosahexaenoyl-CoA => (4Z,7Z,10Z,13Z,16Z,19Z)-Docosahexaenoyl-CoA. (4Z,7Z,10Z,13Z,16Z,19Z)-Docosahexaenoyl-CoA + Acetyl-CoA <=> CoA + (6Z,9Z,12Z,15Z,18Z,21Z)-3-Oxotetracosahexaenoyl-CoA (R07937, EC 2.3.1.16). Catalysed by acetyl-CoA acyltransferase 1: CORT_0A00130, CORT_0A12280, CORT_0D07230.
(5) New starting compound: (6Z,9Z,12Z,15Z,18Z)-Tetracosapentaenoyl-CoA => (2E,6Z,9Z,12Z,15Z,18Z)-Tetracosahexaenoyl-CoA. (6Z,9Z,12Z,15Z,18Z)-Tetracosapentaenoyl-CoA + Oxygen <=> (2E,6Z,9Z,12Z,15Z,18Z)-Tetracosahexaenoyl-CoA + Hydrogen peroxide (R07950, EC 1.3.3.6). Catalysed by acyl-CoA oxidase: CORT_0C01430, CORT_0C01540.
(6) (2E,6Z,9Z,12Z,15Z,18Z)-Tetracosahexaenoyl-CoA => (3R,6Z,9Z,12Z,15Z,18Z)-3-Hydroxytetracosapentaenoyl-CoA. Reaction R07951. No gene is listed for this step.
(7) (3R,6Z,9Z,12Z,15Z,18Z)-3-Hydroxytetracosapentaenoyl-CoA => (6Z,9Z,12Z,15Z,18Z)-3-Oxotetracosapentaenoyl-CoA. Reaction R07952. No gene is listed for this step.
(8) (6Z,9Z,12Z,15Z,18Z)-3-Oxotetracosapentaenoyl-CoA => (4Z,7Z,10Z,13Z,16Z)-Docosapentaenoyl-CoA. (4Z,7Z,10Z,13Z,16Z)-Docosapentaenoyl-CoA + Acetyl-CoA <=> CoA + (6Z,9Z,12Z,15Z,18Z)-3-Oxotetracosapentaenoyl-CoA (R07953, EC 2.3.1.16). Catalysed by acetyl-CoA acyltransferase 1: CORT_0A00130, CORT_0A12280, CORT_0D07230.

Adenine ribonucleotide degradation, AMP => Urate (module M00958, partly present):
(1) AMP <=> IMP. AMP + H2O <=> IMP + Ammonia (R00181, EC 3.5.4.6). Catalysed by AMP deaminase: CORT_0A11210.
(2) IMP <=> Inosine. IMP + H2O <=> Inosine + Orthophosphate (R01126, EC 3.1.3.5, 3.1.3.99, 3.1.3.-). Catalysed by 5'/3'-nucleotidase: CORT_0A07700, CORT_0A07810; IMP and pyridine-specific 5'-nucleotidase: CORT_0B10510.
(3) From the substrate of step 1: AMP <=> Adenosine. AMP + H2O <=> Adenosine + Orthophosphate (R00183, EC 3.1.3.5). Catalysed by 5'/3'-nucleotidase: CORT_0A07700, CORT_0A07810.
(4) Adenosine <=> Inosine. Reaction R01560. No gene is listed for this step.
(5) Inosine <=> Hypoxanthine. Inosine + Orthophosphate <=> Hypoxanthine + alpha-D-Ribose 1-phosphate (R01863, EC 2.4.2.1). Catalysed by purine-nucleoside phosphorylase: CORT_0B04460.
(6) Hypoxanthine <=> Xanthine. Reaction R01768 or R01769. No gene is listed for this step.
(7) Xanthine <=> Urate. Reaction R02103 or R02107. No gene is listed for this step.

Inositol phosphate metabolism, PI=> PIP2 => Ins(1,4,5)P3 => Ins(1,3,4,5)P4 (module M00130, partly present):
(1) 1-Phosphatidyl-D-myo-inositol <=> 1-Phosphatidyl-1D-myo-inositol 4-phosphate. ATP + 1-Phosphatidyl-D-myo-inositol <=> ADP + 1-Phosphatidyl-1D-myo-inositol 4-phosphate (R03361, EC 2.7.1.67). Catalysed by phosphatidylinositol 4-kinase A: CORT_0D04400; phosphatidylinositol 4-kinase type 2: CORT_0B04880; phosphatidylinositol 4-kinase B: CORT_0E05730.
(2) 1-Phosphatidyl-1D-myo-inositol 4-phosphate <=> 1-Phosphatidyl-D-myo-inositol 4,5-bisphosphate. ATP + 1-Phosphatidyl-1D-myo-inositol 4-phosphate <=> ADP + 1-Phosphatidyl-D-myo-inositol 4,5-bisphosphate (R03469, EC 2.7.1.68). Catalysed by 1-phosphatidylinositol-4-phosphate 5-kinase: CORT_0B03260.
(3) 1-Phosphatidyl-D-myo-inositol 4,5-bisphosphate <=> D-myo-Inositol 1,4,5-trisphosphate. 1-Phosphatidyl-D-myo-inositol 4,5-bisphosphate + H2O <=> D-myo-Inositol 1,4,5-trisphosphate + 1,2-Diacyl-sn-glycerol (R03435, EC 3.1.4.11). Catalysed by phosphatidylinositol phospholipase C, delta: CORT_0G03510.
(4) D-myo-Inositol 1,4,5-trisphosphate <=> 1D-myo-Inositol 1,3,4,5-tetrakisphosphate. Reaction R03433. No gene is listed for this step.

Triacylglycerol biosynthesis (module M00089, partly present):
(1) sn-Glycerol 3-phosphate <=> 1-Acyl-sn-glycerol 3-phosphate. sn-Glycerol 3-phosphate + Acyl-CoA <=> 1-Acyl-sn-glycerol 3-phosphate + CoA (R00851, EC 2.3.1.15). Catalysed by glycerol-3-phosphate O-acyltransferase / dihydroxyacetone phosphate acyltransferase: CORT_0A09980, CORT_0B03620.
(2) 1-Acyl-sn-glycerol 3-phosphate <=> Phosphatidate. Phosphatidate + CoA <=> 1-Acyl-sn-glycerol 3-phosphate + Acyl-CoA (R02241, EC 2.3.1.51). Catalysed by lysophosphatidate acyltransferase: CORT_0B04270; lysophospholipid acyltransferase: CORT_0C05730; TAG lipase / steryl ester hydrolase / phospholipase A2 / LPA acyltransferase: CORT_0D06530; 1-acylglycerol-3-phosphate O-acyltransferase: CORT_0B08310.
(3) Phosphatidate <=> 1,2-Diacyl-sn-glycerol. Phosphatidate + H2O <=> 1,2-Diacyl-sn-glycerol + Orthophosphate (R02239, EC 3.1.3.4). Catalysed by phosphatidate phosphatase LPIN: CORT_0A13480.
(4) 1,2-Diacyl-sn-glycerol <=> Triacylglycerol. Reaction R02251. No gene is listed for this step.

Guanine ribonucleotide degradation, GMP => Urate (module M00959, partly present):
(1) GMP <=> Guanosine. GMP + H2O <=> Guanosine + Orthophosphate (R01227, EC 3.1.3.5). Catalysed by 5'/3'-nucleotidase: CORT_0A07700, CORT_0A07810.
(2) Guanosine <=> Guanine. Guanosine + Orthophosphate <=> Guanine + alpha-D-Ribose 1-phosphate (R02147, EC 2.4.2.1). Catalysed by purine-nucleoside phosphorylase: CORT_0B04460.
(3) Guanine <=> Xanthine. Guanine + H2O <=> Xanthine + Ammonia (R01676, EC 3.5.4.3). Catalysed by guanine deaminase: CORT_0H01460.
(4) Xanthine <=> Urate. Reaction R02103 or R02107. No gene is listed for this step.

GPI-anchor remodeling (module M00983, partly present):
(1) C22970 <=> C22971. C22970 + H2O <=> C22971 + Hexadecanoic acid (R13398, EC 3.-.-.-). Catalysed by GPI inositol-deacylase: CORT_0B08280.
(2) C22971 <=> C22963. C22971 + H2O <=> C22963 + Ethanolamine phosphate (R13399, EC 3.1.-.-). Catalysed by ethanolamine phosphate phosphodiesterase: CORT_0D06900, CORT_0F00840.
(3) C22963 <=> C22964. C22963 + H2O <=> C22964 + Unsaturated fatty acid (R13394, EC 3.1.1.-). Catalysed by post-GPI attachment to proteins factor 3: CORT_0B02240, CORT_0E05010.
(4) C22964 <=> C22965. Reaction R13396. No gene is listed for this step.

Glutathione biosynthesis, glutamate => glutathione (module M00118, partly present):
(1) L-Glutamate <=> gamma-L-Glutamyl-L-cysteine. ATP + L-Glutamate + L-Cysteine <=> ADP + Orthophosphate + gamma-L-Glutamyl-L-cysteine (R00894, EC 6.3.2.2). Catalysed by glutamate---cysteine ligase catalytic subunit: CORT_0A07680.
(2) gamma-L-Glutamyl-L-cysteine <=> Glutathione. ATP + gamma-L-Glutamyl-L-cysteine + Glycine <=> ADP + Orthophosphate + Glutathione (R00497, EC 6.3.2.3). Catalysed by glutathione synthase: CORT_0G02320.

Phosphatidylcholine (PC) biosynthesis, choline => PC (module M00090, partly present):
(1) Choline <=> Choline phosphate. ATP + Choline <=> ADP + Choline phosphate (R01021, EC 2.7.1.32). Catalysed by choline kinase: CORT_0C01800.
(2) Choline phosphate <=> CDP-choline. CTP + Choline phosphate <=> Diphosphate + CDP-choline (R01890, EC 2.7.7.15). Catalysed by choline-phosphate cytidylyltransferase: CORT_0E02570.
(3) CDP-choline <=> Phosphatidylcholine. Reaction R01321. No gene is listed for this step.

Further reactions:
* trans-Hex-2-enoyl-CoA <=> Hexanoyl-CoA. trans-Hex-2-enoyl-CoA + NADPH + H+ <=> Hexanoyl-CoA + NADP+ (R06985, EC 1.3.1.38). Catalysed by mitochondrial enoyl-[acyl-carrier protein] reductase / trans-2-enoyl-CoA reductase: CORT_0A04550, CORT_0D07560.
* trans-Oct-2-enoyl-CoA <=> Octanoyl-CoA. Octanoyl-CoA + NADP+ <=> trans-Oct-2-enoyl-CoA + NADPH + H+ (R03776, EC 1.3.1.38). Catalysed by mitochondrial enoyl-[acyl-carrier protein] reductase / trans-2-enoyl-CoA reductase: CORT_0A04550, CORT_0D07560.
* trans-Dec-2-enoyl-CoA <=> Decanoyl-CoA. Decanoyl-CoA + NADP+ <=> trans-Dec-2-enoyl-CoA + NADPH + H+ (R04753, EC 1.3.1.38). Catalysed by mitochondrial enoyl-[acyl-carrier protein] reductase / trans-2-enoyl-CoA reductase: CORT_0A04550, CORT_0D07560.
* 2-trans-Dodecenoyl-CoA <=> Lauroyl-CoA. Lauroyl-CoA + NADP+ <=> 2-trans-Dodecenoyl-CoA + NADPH + H+ (R03856, EC 1.3.1.38). Catalysed by mitochondrial enoyl-[acyl-carrier protein] reductase / trans-2-enoyl-CoA reductase: CORT_0A04550, CORT_0D07560.
* trans-Tetradec-2-enoyl-CoA <=> Tetradecanoyl-CoA. Tetradecanoyl-CoA + NADP+ <=> trans-Tetradec-2-enoyl-CoA + NADPH + H+ (R03989, EC 1.3.1.38). Catalysed by mitochondrial enoyl-[acyl-carrier protein] reductase / trans-2-enoyl-CoA reductase: CORT_0A04550, CORT_0D07560.
* trans-Hexadec-2-enoyl-CoA <=> Palmitoyl-CoA. Palmitoyl-CoA + NADP+ <=> trans-Hexadec-2-enoyl-CoA + NADPH + H+ (R01278, EC 1.3.1.38). Catalysed by mitochondrial enoyl-[acyl-carrier protein] reductase / trans-2-enoyl-CoA reductase: CORT_0A04550, CORT_0D07560.
* Cycloartenol <=> 24-Methylidenecycloartanol. Cycloartenol + S-Adenosyl-L-methionine <=> 24-Methylidenecycloartanol + S-Adenosyl-L-homocysteine (R07481, EC 2.1.1.41). Catalysed by sterol 24-C-methyltransferase: CORT_0C04430.
